Biosynthesis of cofactors - Zobellella denitrificans (part 2 of 2)
KEGG pathway zdf01240
Organism: Zobellella denitrificans (Prokaryotes > Bacteria > other Gammaproteobacteria > Zobellella)
Derived from the reference map by orthology, which does not show that the pathway is active here.

Biotin biosynthesis, pimeloyl-ACP/CoA => biotin (module M00123, complete in this genome)
5) Dethiobiotin => Biotin. Dethiobiotin + Sulfur donor + 2 S-Adenosyl-L-methionine + 2 e- + 2 H+ <=> Biotin + 2 L-Methionine + 2 5'-Deoxyadenosine (R01078, EC 2.8.1.6). Catalysed by biotin synthase: AN401_12470.

Molybdenum cofactor biosynthesis, GTP => molybdenum cofactor (module M00880, complete in this genome)
1) GTP => (8S)-3',8-Cyclo-7,8-dihydroguanosine 5'-triphosphate. GTP + S-Adenosyl-L-methionine + Reduced acceptor <=> (8S)-3',8-Cyclo-7,8-dihydroguanosine 5'-triphosphate + 5'-Deoxyadenosine + L-Methionine + Acceptor (R09394, EC 4.1.99.22). Catalysed by GTP 3',8-cyclase: moaA (AN401_11365).
2) (8S)-3',8-Cyclo-7,8-dihydroguanosine 5'-triphosphate => Precursor Z. (8S)-3',8-Cyclo-7,8-dihydroguanosine 5'-triphosphate + H2O <=> Precursor Z + Diphosphate (R11372, EC 4.6.1.17). Catalysed by cyclic pyranopterin monophosphate synthase: moaC (AN401_11320).
3) Precursor Z => Molybdopterin. Precursor Z + 2 Thiocarboxy-[sulfur-carrier protein] <=> Molybdopterin + 2 Sulfur-carrier protein (R09395, EC 2.8.1.12). Catalysed by molybdopterin synthase catalytic subunit: AN401_11310.
4) Molybdopterin => Adenylated molybdopterin. ATP + Molybdopterin <=> Diphosphate + Adenylated molybdopterin (R09726, EC 2.7.7.75). Catalysed by molybdopterin adenylyltransferase: AN401_11325.
5) Adenylated molybdopterin => Molybdoenzyme molybdenum cofactor. Adenylated molybdopterin + Molybdate <=> Molybdoenzyme molybdenum cofactor + AMP + H2O (R09735, EC 2.10.1.1). Catalysed by molybdopterin molybdotransferase: AN401_10200.

Adenine ribonucleotide biosynthesis, IMP => ADP,ATP (module M00049, complete in this genome)
1) IMP => N6-(1,2-Dicarboxyethyl)-AMP. GTP + IMP + L-Aspartate <=> GDP + Orthophosphate + N6-(1,2-Dicarboxyethyl)-AMP (R01135, EC 6.3.4.4). Catalysed by adenylosuccinate synthase: AN401_03640.
2) N6-(1,2-Dicarboxyethyl)-AMP => AMP. N6-(1,2-Dicarboxyethyl)-AMP <=> Fumarate + AMP (R01083, EC 4.3.2.2). Catalysed by adenylosuccinate lyase: AN401_12905.
3) AMP => ADP. ATP + AMP <=> 2 ADP (R00127, EC 2.7.4.3). Catalysed by adenylate kinase: AN401_09885.
4) ADP => ATP. ATP + NDP <=> ADP + Nucleoside triphosphate (R00331, EC 2.7.4.6). Catalysed by nucleoside-diphosphate kinase: AN401_13105.

Lipoic acid biosynthesis, plants and bacteria, octanoyl-ACP => dihydrolipoyl-E2/H (module M00881, complete in this genome)
1) Octanoyl-[acp] => [Lipoyl-carrier protein E2]-N6-octanoyl-L-lysine. Octanoyl-[acp] + Lipoyl-carrier protein E2 <=> [Lipoyl-carrier protein E2]-N6-octanoyl-L-lysine + Acyl-carrier protein (R12427, EC 2.3.1.181). Catalysed by lipoyl(octanoyl) transferase: AN401_13655.
2) [Lipoyl-carrier protein E2]-N6-octanoyl-L-lysine => Enzyme N6-(dihydrolipoyl)lysine. [Lipoyl-carrier protein E2]-N6-octanoyl-L-lysine + [Fe-S] cluster scaffold protein carrying a [4Fe-4S]2+ cluster + 2 S-Adenosyl-L-methionine + 2 Reduced [2Fe-2S] ferredoxin + 8 H+ <=> Enzyme N6-(dihydrolipoyl)lysine + [Fe-S] cluster scaffold protein + 2 Hydrogen sulfide + 4 Fe2+ + 2 L-Methionine + 2 5'-Deoxyadenosine + 2 Oxidized [2Fe-2S] ferredoxin (R12423, EC 2.8.1.8). Catalysed by lipoyl synthase: AN401_13660.
3) From the substrate of step 1: Octanoyl-[acp] => [Glycine cleavage system H]-N6-octanoyl-L-lysine. Octanoyl-[acp] + Glycine cleavage system H <=> [Glycine cleavage system H]-N6-octanoyl-L-lysine + Acyl-carrier protein (R12428, EC 2.3.1.181). Catalysed by lipoyl(octanoyl) transferase: AN401_13655.
4) [Glycine cleavage system H]-N6-octanoyl-L-lysine => Dihydrolipoylprotein. [Glycine cleavage system H]-N6-octanoyl-L-lysine + [Fe-S] cluster scaffold protein carrying a [4Fe-4S]2+ cluster + 2 S-Adenosyl-L-methionine + 2 Reduced [2Fe-2S] ferredoxin + 8 H+ <=> Dihydrolipoylprotein + [Fe-S] cluster scaffold protein + 2 Hydrogen sulfide + 4 Fe2+ + 2 L-Methionine + 2 5'-Deoxyadenosine + 2 Oxidized [2Fe-2S] ferredoxin (R12424, EC 2.8.1.8). Catalysed by lipoyl synthase: AN401_13660.

Glutathione biosynthesis, glutamate => glutathione (module M00118, complete in this genome)
1) L-Glutamate => gamma-L-Glutamyl-L-cysteine. ATP + L-Glutamate + L-Cysteine <=> ADP + Orthophosphate + gamma-L-Glutamyl-L-cysteine (R00894, EC 6.3.2.2). Catalysed by glutamate---cysteine ligase: AN401_02850.
2) gamma-L-Glutamyl-L-cysteine => Glutathione. ATP + gamma-L-Glutamyl-L-cysteine + Glycine <=> ADP + Orthophosphate + Glutathione (R00497, EC 6.3.2.3). Catalysed by glutathione synthase: AN401_05215.

Pimeloyl-ACP biosynthesis, BioC-BioH pathway, malonyl-ACP => pimeloyl-ACP (module M00572, partly present)
1) Malonyl-[acyl-carrier protein] => Malonyl-[acp] methyl ester. S-Adenosyl-L-methionine + Malonyl-[acyl-carrier protein] <=> S-Adenosyl-L-homocysteine + Malonyl-[acp] methyl ester (R09543, EC 2.1.1.197). Catalysed by malonyl-CoA O-methyltransferase: AN401_12460.
2) Malonyl-[acp] methyl ester => 3-Ketoglutaryl-[acp] methyl ester. Malonyl-[acp] methyl ester + Malonyl-[acyl-carrier protein] <=> 3-Ketoglutaryl-[acp] methyl ester + CO2 + Acyl-carrier protein (R10115, EC 2.3.1.179, 2.3.1.41). Catalysed by 3-oxoacyl-[acyl-carrier-protein] synthase I: AN401_10925; 3-oxoacyl-[acyl-carrier-protein] synthase II: AN401_08925.
3) 3-Ketoglutaryl-[acp] methyl ester => 3-Hydroxyglutaryl-[acp] methyl ester. 3-Ketoglutaryl-[acp] methyl ester + NADPH + H+ <=> 3-Hydroxyglutaryl-[acp] methyl ester + NADP+ (R10116, EC 1.1.1.100). Catalysed by 3-oxoacyl-[acyl-carrier protein] reductase: AN401_03150, fabG (AN401_08915), fabG (AN401_15730).
4) 3-Hydroxyglutaryl-[acp] methyl ester => Enoylglutaryl-[acp] methyl ester. 3-Hydroxyglutaryl-[acp] methyl ester <=> Enoylglutaryl-[acp] methyl ester + H2O (R10117, EC 4.2.1.59). Catalysed by 3-hydroxyacyl-[acyl-carrier-protein] dehydratase: AN401_12815.
5) Enoylglutaryl-[acp] methyl ester => Glutaryl-[acp] methyl ester. Reaction R10118. No gene is listed for this step.
6) Glutaryl-[acp] methyl ester => 3-Ketopimeloyl-[acp] methyl ester. Glutaryl-[acp] methyl ester + Malonyl-[acyl-carrier protein] <=> 3-Ketopimeloyl-[acp] methyl ester + CO2 + Acyl-carrier protein (R10119, EC 2.3.1.179, 2.3.1.41). Catalysed by 3-oxoacyl-[acyl-carrier-protein] synthase I: AN401_10925; 3-oxoacyl-[acyl-carrier-protein] synthase II: AN401_08925.
7) 3-Ketopimeloyl-[acp] methyl ester => 3-Hydroxypimeloyl-[acp] methyl ester. 3-Ketopimeloyl-[acp] methyl ester + NADPH + H+ <=> 3-Hydroxypimeloyl-[acp] methyl ester + NADP+ (R10120, EC 1.1.1.100). Catalysed by 3-oxoacyl-[acyl-carrier protein] reductase: AN401_03150, fabG.
8) 3-Hydroxypimeloyl-[acp] methyl ester => Enoylpimeloyl-[acp] methyl ester. 3-Hydroxypimeloyl-[acp] methyl ester <=> Enoylpimeloyl-[acp] methyl ester + H2O (R10121, EC 4.2.1.59). Catalysed by 3-hydroxyacyl-[acyl-carrier-protein] dehydratase: AN401_12815.
9) Enoylpimeloyl-[acp] methyl ester => Pimeloyl-[acyl-carrier protein] methyl ester. Reaction R10122. No gene is listed for this step.
10) Pimeloyl-[acyl-carrier protein] methyl ester => Pimeloyl-[acyl-carrier protein]. Pimeloyl-[acyl-carrier protein] methyl ester + H2O <=> Pimeloyl-[acyl-carrier protein] + Methanol (R09725, EC 3.1.1.85). Catalysed by pimeloyl-[acyl-carrier protein] methyl ester esterase: AN401_18225.

Thiamine biosynthesis, prokaryotes, AIR (+ DXP/tyrosine) => TMP/TPP (module M00127, partly present)
1) Sulfur-carrier protein => Adenylyl-[sulfur-carrier protein]. Reaction R07459. No gene is listed for this step.
2) Adenylyl-[sulfur-carrier protein] => Thiocarboxy-[sulfur-carrier protein]. [Enzyme]-S-sulfanylcysteine + Adenylyl-[sulfur-carrier protein] + Reduced acceptor <=> AMP + Thiocarboxy-[sulfur-carrier protein] + [Enzyme]-cysteine + Acceptor (R07461, EC 2.8.1.4). Catalysed by tRNA uracil 4-sulfurtransferase: AN401_13840.
3) New starting compound: L-Tyrosine => Iminoglycine. L-Tyrosine + S-Adenosyl-L-methionine + Reduced acceptor <=> Iminoglycine + 4-Cresol + 5'-Deoxyadenosine + L-Methionine + Acceptor (R10246, EC 4.1.99.19). Catalysed by 2-iminoacetate synthase: thiH (AN401_00280).
4) 1-Deoxy-D-xylulose 5-phosphate + Iminoglycine + Thiocarboxy-[sulfur-carrier protein] => 2-[(2R,5Z)-2-Carboxy-4-methylthiazol-5(2H)-ylidene]ethyl phosphate. 1-Deoxy-D-xylulose 5-phosphate + Iminoglycine + Thiocarboxy-[sulfur-carrier protein] <=> 2-[(2R,5Z)-2-Carboxy-4-methylthiazol-5(2H)-ylidene]ethyl phosphate + Sulfur-carrier protein + 2 H2O (R10247, EC 2.8.1.10). Catalysed by thiazole synthase: AN401_00275.
5) 2-[(2R,5Z)-2-Carboxy-4-methylthiazol-5(2H)-ylidene]ethyl phosphate => 2-(2-Carboxy-4-methylthiazol-5-yl)ethyl phosphate. Reaction R09977. No gene is listed for this step.
6) New starting compound: Aminoimidazole ribotide => 4-Amino-2-methyl-5-(phosphooxymethyl)pyrimidine. Aminoimidazole ribotide + S-Adenosyl-L-methionine <=> 4-Amino-2-methyl-5-(phosphooxymethyl)pyrimidine + 5'-Deoxyadenosine + L-Methionine + Formate + CO (R03472, EC 4.1.99.17). Catalysed by phosphomethylpyrimidine synthase: AN401_00255.
7) 4-Amino-2-methyl-5-(phosphooxymethyl)pyrimidine => 4-Amino-5-hydroxymethyl-2-methylpyrimidine diphosphate. ATP + 4-Amino-2-methyl-5-(phosphooxymethyl)pyrimidine <=> ADP + 4-Amino-5-hydroxymethyl-2-methylpyrimidine diphosphate (R04509, EC 2.7.4.7). Catalysed by hydroxymethylpyrimidine/phosphomethylpyrimidine kinase: AN401_18730; hydroxymethylpyrimidine kinase / phosphomethylpyrimidine kinase / thiamine-phosphate diphosphorylase: AN401_00260.
8) 4-Amino-5-hydroxymethyl-2-methylpyrimidine diphosphate + 2-(2-Carboxy-4-methylthiazol-5-yl)ethyl phosphate => Thiamin monophosphate. 4-Amino-5-hydroxymethyl-2-methylpyrimidine diphosphate + 2-(2-Carboxy-4-methylthiazol-5-yl)ethyl phosphate <=> Thiamin monophosphate + Diphosphate + CO2 (R10712, EC 2.5.1.3). Catalysed by hydroxymethylpyrimidine kinase / phosphomethylpyrimidine kinase / thiamine-phosphate diphosphorylase: AN401_00260.
9) Thiamin monophosphate => Thiamin diphosphate. ATP + Thiamin monophosphate <=> ADP + Thiamin diphosphate (R00617, EC 2.7.4.16). Catalysed by thiamine-monophosphate kinase: AN401_04225.

Cobalamin biosynthesis, cobyrinate a,c-diamide => cobalamin (module M00122, partly present)
1) Cob(II)yrinate a,c diamide => Adenosyl cobyrinate a,c diamide. 2 ATP + 2 Cob(II)yrinate a,c diamide + [Reduced NADPH---hemoprotein reductase] <=> 2 Triphosphate + 2 Adenosyl cobyrinate a,c diamide + [Oxidized NADPH---hemoprotein reductase] (R12184, EC 2.5.1.17). Catalysed by cob(I)alamin adenosyltransferase: AN401_10450.
2) Adenosyl cobyrinate a,c diamide => Adenosyl cobyrinate hexaamide. Adenosyl cobyrinate a,c diamide + 4 L-Glutamine + 4 ATP + 4 H2O <=> Adenosyl cobyrinate hexaamide + 4 L-Glutamate + 4 Orthophosphate + 4 ADP (R05225, EC 6.3.5.10). Catalysed by adenosylcobyric acid synthase: AN401_10455.
3) Adenosyl cobyrinate hexaamide => Adenosyl cobinamide. ATP + Adenosyl cobyrinate hexaamide + (R)-1-Aminopropan-2-ol <=> ADP + Orthophosphate + Adenosyl cobinamide (R07302, EC 6.3.1.10). Catalysed by adenosylcobinamide-phosphate synthase: AN401_01470.
4) Adenosyl cobinamide => Adenosyl cobinamide phosphate. Reaction R05221 or R06558. No gene is listed for this step.
  Alternative to steps 3-4: Adenosyl cobyrinate hexaamide => Adenosyl cobinamide phosphate. Adenosyl cobyrinate hexaamide + D-1-Aminopropan-2-ol O-phosphate + ATP <=> Adenosyl cobinamide phosphate + ADP + Orthophosphate (R06529, EC 6.3.1.10). Catalysed by adenosylcobinamide-phosphate synthase: AN401_01470.
5) Adenosyl cobinamide phosphate => Adenosine-GDP-cobinamide. Reaction R05222. No gene is listed for this step.
6) New starting compound: Dimethylbenzimidazole => N1-(5-Phospho-alpha-D-ribosyl)-5,6-dimethylbenzimidazole. Nicotinate D-ribonucleotide + Dimethylbenzimidazole <=> Nicotinate + N1-(5-Phospho-alpha-D-ribosyl)-5,6-dimethylbenzimidazole + H+ (R04148, EC 2.4.2.21). Catalysed by nicotinate-nucleotide--dimethylbenzimidazole phosphoribosyltransferase: AN401_12395.
7) N1-(5-Phospho-alpha-D-ribosyl)-5,6-dimethylbenzimidazole => alpha-Ribazole. N1-(5-Phospho-alpha-D-ribosyl)-5,6-dimethylbenzimidazole + H2O <=> alpha-Ribazole + Orthophosphate (R04594, EC 3.1.3.73). Catalysed by alpha-ribazole phosphatase: AN401_12405.
8) Adenosine-GDP-cobinamide + alpha-Ribazole => Cobamide coenzyme. Cobamide coenzyme + GMP <=> Adenosine-GDP-cobinamide + alpha-Ribazole (R05223, EC 2.7.8.26). Catalysed by adenosylcobinamide-GDP ribazoletransferase: AN401_12400.

NAD biosynthesis, tryptophan => quinolinate => NAD (module M00912, partly present)
1) L-Tryptophan => L-Formylkynurenine. L-Tryptophan + Oxygen <=> L-Formylkynurenine (R00678, EC 1.13.11.11). Catalysed by tryptophan 2,3-dioxygenase: AN401_14530.
2) L-Formylkynurenine => L-Kynurenine. L-Formylkynurenine + H2O <=> Formate + L-Kynurenine (R01959, EC 3.5.1.9). Catalysed by arylformamidase: AN401_14525.
3) L-Kynurenine => 3-Hydroxy-L-kynurenine. Reaction R01960. No gene is listed for this step.
4) 3-Hydroxy-L-kynurenine => 3-Hydroxyanthranilate. 3-Hydroxy-L-kynurenine + H2O <=> 3-Hydroxyanthranilate + L-Alanine (R02668, EC 3.7.1.3). Catalysed by kynureninase: AN401_14520.
5) 3-Hydroxyanthranilate => 2-Amino-3-carboxymuconate semialdehyde. Reaction R02665. No gene is listed for this step.
6) 2-Amino-3-carboxymuconate semialdehyde => Quinolinate. Quinolinate + H2O <=> 2-Amino-3-carboxymuconate semialdehyde (R04293). Non-enzymatic.
7) Quinolinate => Nicotinate D-ribonucleotide. Reaction R03348 (AN401_15950), as in step 3 of module M00115.
8) Nicotinate D-ribonucleotide => Deamino-NAD+. Reaction R03005 (AN401_13610), as in step 4 of module M00115.
9) Deamino-NAD+ => NAD+. Reaction R00257 (AN401_02785), as in step 5 of module M00115.

C1-unit interconversion, prokaryotes (module M00140, partly present)
1) Tetrahydrofolate => 5,10-Methylenetetrahydrofolate. 5,10-Methylenetetrahydrofolate + Glycine + H2O <=> Tetrahydrofolate + L-Serine (R00945, EC 2.1.2.1). Catalysed by glycine hydroxymethyltransferase: glyA (AN401_04140), glyA (AN401_10780).
2) 5,10-Methylenetetrahydrofolate <=> 5,10-Methenyltetrahydrofolate. 5,10-Methylenetetrahydrofolate + NADP+ <=> 5,10-Methenyltetrahydrofolate + NADPH (R01220, EC 1.5.1.5). Catalysed by methylenetetrahydrofolate dehydrogenase (NADP+) / methenyltetrahydrofolate cyclohydrolase: AN401_06885.
3) 5,10-Methenyltetrahydrofolate <=> 10-Formyltetrahydrofolate. 5,10-Methenyltetrahydrofolate + H2O <=> 10-Formyltetrahydrofolate + H+ (R01655, EC 3.5.4.9). Catalysed by methylenetetrahydrofolate dehydrogenase (NADP+) / methenyltetrahydrofolate cyclohydrolase: AN401_06885.
4) 10-Formyltetrahydrofolate => Tetrahydrofolate. Reaction R00943. No gene is listed for this step.

Further reactions
  (1R,6R)-6-Hydroxy-2-succinylcyclohexa-2,4-diene-1-carboxylate => 2-Succinylbenzoate. 2-Succinylbenzoate + H2O <=> (1R,6R)-6-Hydroxy-2-succinylcyclohexa-2,4-diene-1-carboxylate (R04031, EC 4.2.1.113). Catalysed by o-succinylbenzoate synthase: AN401_00245.
  Hydrogenobyrinate a,c diamide => Cob(II)yrinate a,c diamide. Hydrogenobyrinate a,c diamide + Cobalt ion + ATP + H2O <=> Cob(II)yrinate a,c diamide + Orthophosphate + ADP + H+ (R05227, EC 6.6.1.2). Catalysed by cobaltochelatase CobS: AN401_01815; cobaltochelatase CobT: AN401_01810.
  1,4-Dihydroxy-2-naphthoate + all-trans-Polyprenyl diphosphate => Demethylmenaquinol. all-trans-Polyprenyl diphosphate + 1,4-Dihydroxy-2-naphthoate <=> Demethylmenaquinol + Diphosphate + CO2 (R10757, EC 2.5.1.74). Catalysed by 1,4-dihydroxy-2-naphthoate polyprenyltransferase: AN401_00250.
  Demethylmenaquinol => Menaquinol. Demethylmenaquinol + S-Adenosyl-L-methionine <=> Menaquinol + S-Adenosyl-L-homocysteine (R09736, EC 2.1.1.163). Catalysed by demethylmenaquinone methyltransferase / 2-methoxy-6-polyprenyl-1,4-benzoquinol methylase: ubiE.
  Coproporphyrin III => Fe-coproporphyrin III. Fe-coproporphyrin III + 2 H+ <=> Coproporphyrin III + Fe2+ (R11329, EC 4.99.1.9). Catalysed by protoporphyrin/coproporphyrin ferrochelatase: AN401_09880.
  D-Glucose 1-phosphate => UDP-glucose. UTP + D-Glucose 1-phosphate <=> Diphosphate + UDP-glucose (R00289, EC 2.7.7.9). Catalysed by UTP--glucose-1-phosphate uridylyltransferase: AN401_06615.
  3-Aminopropanal => beta-Alanine. 3-Aminopropanal + NAD+ + H2O <=> beta-Alanine + NADH + H+ (R00904, EC 1.2.1.3). Catalysed by aldehyde dehydrogenase (NAD+): AN401_10805.
  8-Amino-7-(carboxyamino)nonanoate => Dethiobiotin. 8-Amino-7-(carboxyamino)nonanoate + ATP <=> Dethiobiotin + ADP + Orthophosphate (R12934, EC 6.3.3.3). Catalysed by dethiobiotin synthetase: bioD.
  Chorismate => 4-Amino-4-deoxychorismate. Chorismate + L-Glutamine <=> 4-Amino-4-deoxychorismate + L-Glutamate (R01716, EC 2.6.1.85). Catalysed by para-aminobenzoate synthetase component II: AN401_15030; para-aminobenzoate synthetase component I: pabB (AN401_08790).
  4-Amino-4-deoxychorismate => 4-Aminobenzoate. 4-Amino-4-deoxychorismate <=> 4-Aminobenzoate + Pyruvate (R05553, EC 4.1.3.38). Catalysed by 4-amino-4-deoxychorismate lyase: AN401_08930.
  Heme => Heme O. Heme + H2O + trans,trans-Farnesyl diphosphate <=> Heme O + Diphosphate (R07411, EC 2.5.1.141). Catalysed by heme o synthase: AN401_00890.
  Heme O => Heme A. Heme O + H2O + 2 Acceptor <=> Heme A + 2 Reduced acceptor (R07412, EC 1.17.99.9). Catalysed by heme a synthase: AN401_00885.
  GTP => 7,8-Dihydroneopterin 3'-triphosphate. GTP + H2O <=> 7,8-Dihydroneopterin 3'-triphosphate + Formate (R00424, EC 3.5.4.16). Catalysed by GTP cyclohydrolase IA: folE.
  7,8-Dihydroneopterin 3'-triphosphate => 6-Pyruvoyltetrahydropterin. 7,8-Dihydroneopterin 3'-triphosphate <=> 6-Pyruvoyltetrahydropterin + Triphosphate (R04286, EC 4.2.3.12). Catalysed by 6-pyruvoyltetrahydropterin/6-carboxytetrahydropterin synthase: AN401_10215.
  4-Methyl-5-(2-phosphooxyethyl)thiazole + 4-Amino-5-hydroxymethyl-2-methylpyrimidine diphosphate => Thiamin monophosphate. 4-Amino-5-hydroxymethyl-2-methylpyrimidine diphosphate + 4-Methyl-5-(2-phosphooxyethyl)thiazole <=> Diphosphate + Thiamin monophosphate (R03223, EC 2.5.1.3). Catalysed by hydroxymethylpyrimidine kinase / phosphomethylpyrimidine kinase / thiamine-phosphate diphosphorylase: AN401_00260.
  NAD+ => NADP+. ATP + NAD+ <=> ADP + NADP+ (R00104, EC 2.7.1.23). Catalysed by NAD+ kinase: ppnK (AN401_04930).
  Dihydrofolate <=> Folate. Dihydrofolate + NAD+ <=> Folate + NADH + H+ (R02235, EC 1.5.1.3). Catalysed by dihydrofolate reductase: AN401_03665.
  Folate => Tetrahydrofolate. Tetrahydrofolate + 2 NAD+ <=> Folate + 2 NADH + 2 H+ (R00937, EC 1.5.1.3). Catalysed by dihydrofolate reductase: AN401_03665.
  Tetrahydrofolate <=> THF-L-glutamate. ATP + Tetrahydrofolate + L-Glutamate <=> ADP + Orthophosphate + THF-L-glutamate (R00942, EC 6.3.2.17). Catalysed by dihydrofolate synthase / folylpolyglutamate synthase: AN401_10895.
  Folate => Tetrahydrofolate. Tetrahydrofolate + 2 NADP+ <=> Folate + 2 NADPH + 2 H+ (R00940, EC 1.5.1.3). Catalysed by dihydrofolate reductase: AN401_03665.
  Dihydrofolate <=> Folate. Dihydrofolate + NADP+ <=> Folate + NADPH + H+ (R02236, EC 1.5.1.3). Catalysed by dihydrofolate reductase: AN401_03665.
  4-Amino-5-hydroxymethyl-2-methylpyrimidine => 4-Amino-2-methyl-5-(phosphooxymethyl)pyrimidine. ATP + 4-Amino-5-hydroxymethyl-2-methylpyrimidine <=> ADP + 4-Amino-2-methyl-5-(phosphooxymethyl)pyrimidine (R03471, EC 2.7.1.49). Catalysed by hydroxymethylpyrimidine/phosphomethylpyrimidine kinase: AN401_18730; hydroxymethylpyrimidine kinase / phosphomethylpyrimidine kinase / thiamine-phosphate diphosphorylase: AN401_00260.
  Enzyme N6-(dihydrolipoyl)lysine <=> Enzyme N6-(lipoyl)lysine. Enzyme N6-(dihydrolipoyl)lysine + NAD+ <=> Enzyme N6-(lipoyl)lysine + NADH + H+ (R07618, EC 1.8.1.4). Catalysed by dihydrolipoyl dehydrogenase: AN401_15505, AN401_15920.
  L-Methionine => S-Adenosyl-L-methionine. Orthophosphate + Diphosphate + S-Adenosyl-L-methionine <=> ATP + L-Methionine + H2O (R00177, EC 2.5.1.6). Catalysed by S-adenosylmethionine synthetase: AN401_05240.
  Nicotinamide => Nicotinate. Nicotinamide + H2O <=> Nicotinate + Ammonia (R01268, EC 3.5.1.19). Catalysed by nicotinamidase/pyrazinamidase: AN401_15115.
  Nicotinate => Nicotinate D-ribonucleotide. Nicotinate D-ribonucleotide + Diphosphate + ADP + Orthophosphate <=> Nicotinate + 5-Phospho-alpha-D-ribose 1-diphosphate + ATP + H2O + H+ (R01724, EC 6.3.4.21). Catalysed by nicotinate phosphoribosyltransferase: AN401_15120.
  Cob(I)alamin => Cobamide coenzyme. ATP + Cob(I)alamin <=> Triphosphate + Cobamide coenzyme (R01492, EC 2.5.1.17). Catalysed by cob(I)alamin adenosyltransferase: AN401_10450.
  Biopterin => Tetrahydrobiopterin. Tetrahydrobiopterin + 2 NADP+ <=> Biopterin + 2 NADPH + 2 H+ (R01812, EC 1.5.1.33). Catalysed by pteridine reductase: AN401_09340.
  3-(4-Hydroxyphenyl)pyruvate => Homogentisate. 3-(4-Hydroxyphenyl)pyruvate + Oxygen <=> Homogentisate + CO2 (R02521, EC 1.13.11.27). Catalysed by 4-hydroxyphenylpyruvate dioxygenase: AN401_15210.
  L-Cysteine => [Enzyme]-S-sulfanylcysteine. [Enzyme]-cysteine + L-Cysteine <=> [Enzyme]-S-sulfanylcysteine + L-Alanine (R07460, EC 2.8.1.7). Catalysed by cysteine desulfurase: AN401_13150.
  Biopterin => 7,8-Dihydrobiopterin. 7,8-Dihydrobiopterin + NADP+ <=> Biopterin + NADPH + H+ (R12644, EC 1.5.1.33). Catalysed by pteridine reductase: AN401_09340.
  7,8-Dihydrobiopterin => Tetrahydrobiopterin. Tetrahydrobiopterin + NADP+ <=> 7,8-Dihydrobiopterin + NADPH + H+ (R11765, EC 1.5.1.3, 1.5.1.33). Catalysed by dihydrofolate reductase: AN401_03665; pteridine reductase: AN401_09340.
  THF-polyglutamate <=> THF-polyglutamate. ATP + THF-polyglutamate(n) + L-Glutamate <=> ADP + Orthophosphate + THF-polyglutamate(n+1) (R04241, EC 6.3.2.17). Catalysed by dihydrofolate synthase / folylpolyglutamate synthase: AN401_10895.

Other genes on the map
  AN401_13165: hypothetical protein [K24843]

Modules complete in this genome
  Riboflavin biosynthesis, plants and bacteria, GTP => riboflavin/FMN/FAD (M00125)
  Tetrahydrofolate biosynthesis, GTP => THF (M00126)
  Adenine ribonucleotide biosynthesis, IMP => ADP,ATP (M00049)
  De novo pyrimidine biosynthesis, glutamine (+ PRPP) => UMP (M00051)
  Pyrimidine ribonucleotide biosynthesis, UMP => UDP/UTP,CDP/CTP (M00052)
  NAD biosynthesis, aspartate => quinolinate => NAD (M00115)
  Ubiquinone biosynthesis, prokaryotes, chorismate (+ polyprenyl-PP) => ubiquinol (M00117)
  Glutathione biosynthesis, glutamate => glutathione (M00118)
  Pantothenate biosynthesis, valine/L-aspartate => pantothenate (M00119)
  Coenzyme A biosynthesis, pantothenate => CoA (M00120)
  Heme biosynthesis, plants and bacteria, glutamate => heme (M00121)
  Biotin biosynthesis, pimeloyl-ACP/CoA => biotin (M00123)
  Pyridoxal phosphate biosynthesis, erythrose-4P => pyridoxal-P (M00124)
  Siroheme biosynthesis, glutamyl-tRNA => siroheme (M00846)
  Lipoic acid biosynthesis, plants and bacteria, octanoyl-ACP => dihydrolipoyl-E2/H (M00881)
  Molybdenum cofactor biosynthesis, GTP => molybdenum cofactor (M00880)
  Ubiquinone biosynthesis, O2-independent, prokaryotes, chorismate (+ polyprenyl-PP) => ubiquinol (M00989)
